EMBL GEMs Lactococcus garvieae ATCC 49156, a genome-scale metabolic model of Lactococcus garvieae ATCC 49156: subsystems with one or two reactions
The model file names no subsystems; reactions are grouped by the subsystem or pathway that their identifiers have in BiGG, VMH, KEGG or MetaCyc, so a group may be only a fragment of its pathway.

Ubiquinone and other terpenoid-quinone biosynthesis
1. 2 succinyl 6 hydroxy 2 4 cyclohexadiene 1 carboxylate synthase (2S6HCCi), EC 2.2.1.9, 2.5.1.64, 4.1.1.71
   2-Oxoglutarate + H+ + Isochorismate => 2-Succinyl-6-hydroxy-2,4-cyclohexadiene-1-carboxylate + CO2 + Pyruvate  (cytosol)
   Genes: WP_014024498.1

PHAs Metabolism
1. 3 Hydroxyacyl ACPCoA Transacylase (3HAACOAT60)
   (R)-3-Hydroxyhexanoyl-[acyl-carrier protein] + CoA <=> Acyl carrier protein + (R)-Hydroxyhexanoyl-CoA  (cytosol)
2. 3R  3 Hydroxyacyl CoANADP oxidoreductase (RHACOAR60), EC 1.1.1.36
   3-Oxohexanoyl-CoA + H+ + NADPH <=> NADP+ + (R)-Hydroxyhexanoyl-CoA  (cytosol)

Benzoate degradation
1. 3-oxoadipyl-CoA thiolase (3OXCOAT), EC 2.3.1.174
   CoA + 3-Oxoadipyl-CoA => Acetyl-CoA + Succinyl-CoA  (cytosol)
   Genes: WP_014024988.1

Carbohydrate Metabolism
1. Acetolactate decarboxylase (ACLDC), EC 4.1.1.5
   (S)-2-Acetolactate + H+ => CO2 + R Acetoin  (cytosol)
   Genes: WP_004257238.1

Vitamins & Cofactor Biosynthesis
1. [acyl-carrier-protein] phosphodiesterase (ACPpds), EC 3.1.4.14
   Acyl carrier protein + H2O => Apoprotein + H+ + Pantetheine 4'-phosphate  (cytosol)
   Genes: WP_014024784.1

Pyruvate Met
1. Acylphosphatase (2) (ACYP_2), EC 3.6.1.7
   Acetyl phosphate + H2O => Acetate + H+ + Phosphate  (cytosol)
   Genes: I6G86_RS04670 [WP_014025246_1]

Nucleotides
1. Adenylate kinase (d form) (ADKd)
   DAMP + DATP <=> 2 DADP  (cytosol)
   Genes: I6G86_RS00945 [WP_003133767_1]

Coenzymes and prosthetic groups
1. 4 amino 5 hydroxymethyl 2 methylpyrimidine synthetase (AHMMPS_1)
   5-amino-1-(5-phospho-D-ribosyl)imidazole + H2O => 4-Amino-5-hydroxymethyl-2-methylpyrimidine + Glycolaldehyde + 0.5 O2 + Phosphate  (cytosol)

Purine metabolism (De novo)
1. Phosphoribosylaminoimidazole carboxylase  ATP dependent (AIRC1)
   5-amino-1-(5-phospho-D-ribosyl)imidazole + ATP + CO2 + H2O => 5-amino-1-(5-phospho-D-ribosyl)imidazole-4-carboxylate + ADP + 2 H+ + Phosphate  (cytosol)
   Genes: WP_014024950.1 and WP_014024951.1

Stickland Reaction
1. D-alanine transaminase (ALATA_D), EC 2.6.1.21
   2-Oxoglutarate + D-Alanine <=> D-Glutamate + Pyruvate  (cytosol)

Glycerolipid metabolism
1. Alcohol dehydrogenase  glycerol  NADP (ALCD19y), EC 1.1.1.72
   D-Glyceraldehyde + H+ + NADPH => Glycerol + NADP+  (cytosol)
   Genes: I6G86_RS01460 [WP_003133628_1]

Sulfur metabolism
1. Adenosine 5'-phosphosulfate reductase; (APSR), EC 1.8.4.10
   Adenosine 5'-phosphosulfate + Reduced thioredoxin => AMP + 2 H+ + Sulfite + Oxidized thioredoxin  (cytosol)
2. Sulfite reductase (menaquinol) periplasmic (SULR2pp)
   3 Menaquinol 8 [cytosol] + 2 H+ [periplasm] + Sulfite [periplasm] => 3 Menaquinone 8 [cytosol] + 3 H2O [periplasm] + Hydrogen sulfide [periplasm]

ARG transport
1. Arginine/ornithine antiporter (ARGORNt7)
   Ornithine [cytosol] + L-Arginine [extracellular space] <=> L-Arginine [cytosol] + Ornithine [extracellular space]
   Genes: I6G86_RS01365 [WP_014024135_1]

Alanine, aspartate and glutamate metabolism
1. Aspartate 4-decarboxylase (ASP4DC), EC 4.1.1.12
   L-Aspartate + H+ => L-Alanine + CO2  (cytosol)
   Genes: I6G86_RS08320 [WP_016170893_1]

Alternate Carbon and Nitrogen source, Amines and Polyamines Metabolism
1. Betaine-aldehyde dehydrogenase (BETALDHy), EC 1.2.1.8
   Betaine aldehyde + H2O + NADP+ => Glycine betaine + 2 H+ + NADPH  (cytosol)

Nitrogen metabolism
1. Carbamate kinase (CBMKr), EC 2.7.2.2
   ATP + CO2 + Ammonium <=> ADP + Carbamoyl phosphate + 2 H+  (cytosol)
   Genes: arcC [WP_014024136_1]

Other Amino Acid Metabolism
1. Choline dehydrogenase (CHOLD), EC 1.1.1.1
   Choline + NAD+ => Betaine aldehyde + H+ + NADH  (cytosol)
   Genes: WP_014025491.1
2. D amino acid oxidase (DALAOX), EC 1.4.3.3
   D-Alanine + H2O + O2 => Hydrogen peroxide + Ammonium + Pyruvate  (cytosol)
   Genes: WP_014024649.1

Purine metabolism
1. Deoxyadenosine kinase (DADNK), EC 2.7.1.76
   ATP + Deoxyadenosine => ADP + DAMP + H+  (cytosol)
   Genes: WP_014025336.1
2. Nucleoside diphosphate kinase  ATPIDP (NDPK9), EC 2.7.4.6
   ATP + IDP => ADP + ITP  (cytosol)
   Genes: WP_004257430.1

Folate biosynthesis
1. Dihydroneopterin aldolase (DHNPA_1)
   Dihydroneopterin => Glycolaldehyde + 2 Amino 4 hydroxy 6 hydroxymethyl 7 8 dihydropteridine  (cytosol)
   Genes: folB [WP_004257097_1]
2. PABB, EC 2.6.1.85
   Chorismate + Ammonium => 4-amino-4-deoxychorismate + H2O  (cytosol)

Phenylacetyl-CoA pathway
1. 1,2-Dihydroxy-1,2-dihydrophenylacetyl-CoA Hydratase/Isomerase/Ketothiolase complex (DHPACCOAHIT)
   CoA + 2 H2O + 1,2-Dihydroxy-1,2-dihydrophenylacetyl-CoA => (3S)-3-Hydroxyadipyl-CoA + Acetyl-CoA + H+ + H2  (cytosol)

Tetrahydrobiopterin
1. 6,7-dihydropteridine reductase (DHPR), EC 1.5.1.34
   H+ + NADH + 6,7-Dihydrobiopterin => NAD+ + Tetrahydrobiopterin  (cytosol)
   Genes: WP_014025261.1

Energy Metabolism
1. Menaquinone:FAD oxidoreductase (FADMQOR)
   FADH2 + Menaquinone 8 => FAD + Menaquinol 8  (cytosol)
2. NAD:FAD oxidoreductase (NADFADOR)
   FADH2 + 2 NAD+ + Ferredoxin (reduced form 4:2) <=> FAD + 2 NADH + Ferredoxin (oxidized form 4:2)  (cytosol)

Fatty acid synthesis
1. Fatty acid biosynthesis (n-C20:0) (FASC200ACP)
   3 H+ + Malonyl-[acyl-carrier protein] + 2 NADPH + Octadecanoyl-ACP (n-C18:0ACP) => Acyl carrier protein + CO2 + H2O + 2 NADP+ + Eicosanoyl-ACP (n-C20:0)  (cytosol)

Fructose and mannose metabolism
1. D Fructose 1 phosphate D glyceraldehyde 3 phosphate lyase (FBA2), EC 4.1.2.13
   D-Fructose 1-phosphate <=> Dihydroxyacetone phosphate + D-Glyceraldehyde  (cytosol)
   Genes: I6G86_RS03800 [WP_003133412_1] or WP_014025194.1

Phosphate and sulfur
1. FMN dependent monooxygenase  butanesulfonate (FDMO2_1)
   O2 + Butanesulfonate + Flavin mononucleotide reduced => Butanal + FMN + H+ + H2O + Sulfite  (cytosol)
2. Sulfite reductase  NADPH2 (SULR_1), EC 1.8.1.2
   4 H+ + 3 NADPH + Sulfite => 3 H2O + Hydrogen sulfide + 3 NADP+  (cytosol)
   Genes: WP_014025244.1

Transport, Outer Membrane
1. Fe-enterobactin transport via ton system (extracellular) (FEENTERtonex)
   Fe-enterobactin [extracellular space] + H+ [periplasm] => H+ [cytosol] + Fe-enterobactin [periplasm]
2. 4-hydroxyphenylacetate transport via diffusion (extracellular to periplasm) (HPAtex)
   4-Hydroxyphenylacetate [extracellular space] <=> 4-Hydroxyphenylacetate [periplasm]
   Genes: WP_014024993.1

Glycine, serine and threonine metabolism
1. Glycine-cleavage complex (GCCa), EC 1.4.4.2
   Glycine + H+ + Lipoylprotein => CO2 + S Aminomethyldihydrolipoylprotein  (cytosol)

One carbon pool by folate
1. Glycine cleavage complex (GCCb), EC 2.1.2.10
   5,6,7,8-Tetrahydrofolate + S Aminomethyldihydrolipoylprotein => 5,10-Methylenetetrahydrofolate + Ammonium + Dihydrolipolprotein  (cytosol)

Glutamate metabolism
1. Glutamine synthetase (GLNS), EC 6.3.1.2
   ATP + L-Glutamate + Ammonium => ADP + L-Glutamine + H+ + Phosphate  (cytosol)
   Genes: WP_014025509.1
2. Glutamate synthase  NADH2 (GLUSx), EC 1.4.1.14
   2-Oxoglutarate + L-Glutamine + H+ + NADH => 2 L-Glutamate + NAD+  (cytosol)

Glyoxylate Metabolism
1. Glycerate kinase (GLYCK), EC 2.7.1.31
   ATP + (R)-Glycerate => 3-Phospho-D-glycerate + ADP + H+  (cytosol)
   Genes: WP_014024463.1

Glyoxylate and dicarboxylate metabolism
1. Glycine oxidase (GLYO1), EC 1.4.3.19, 1.4.3.3
   Glycine + H2O + O2 => Glyoxylate + Hydrogen peroxide + Ammonium  (cytosol)
   Genes: WP_014024649.1

Calvin cycle/Pentose phosphate pathway
1. Glyoxalase I; Ni-dependent (GLYOX_1), EC 4.4.1.5
   (R)-S-Lactoylglutathione <=> Reduced glutathione + Methylglyoxal  (cytosol)
   Genes: gloA [WP_003133332_1]

Glutathione metabolism
1. Glutathione peridoxase (GTHPi), EC 1.11.1.9
   2 Reduced glutathione + Hydrogen peroxide => Oxidized glutathione + 2 H2O  (cytosol)
   Genes: WP_014024694.1

ATP-driven transport
1. L-lysine transport via ABC system (LYSabc), EC 3.6.3.21
   ATP [cytosol] + H2O [cytosol] + L-Lysine [extracellular space] => ADP [cytosol] + H+ [cytosol] + L-Lysine [cytosol] + Phosphate [cytosol]
   Genes: I6G86_RS00625 [WP_014024230_1]

Anaplerotic Reactions
1. Malic enzyme (NAD) (ME1), EC 1.1.1.39
   L-Malate + NAD+ => CO2 + NADH + Pyruvate  (cytosol)
   Genes: WP_014024819.1
2. Inorganic diphosphatase (PPA), EC 3.6.1.1
   H2O + Diphosphate => H+ + 2 Phosphate  (cytosol)
   Genes: I6G86_RS09900 [WP_014024319_1] or WP_014024501.1

Amino acids and related molecules
1. L methionine S oxide reductase  trdrd (METSR_S1), EC 1.8.4.13, 1.8.4.14
   Reduced thioredoxin + L Methionine S oxide => H2O + L-Methionine + Oxidized thioredoxin  (cytosol)
   Genes: WP_014025400.1
2. L methionine S oxide reductase  H2O2 (METSR_S2)
   Hydrogen peroxide + L-Methionine => H2O + L Methionine S oxide  (cytosol)
   Genes: WP_014025400.1

Vitamins and Cofactor Biosynthesis
1. 5,10-methylenetetrahydrofolate reductase (FADH2) (MTHFR), EC 1.7.99.5
   FADH2 + H+ + 5,10-Methylenetetrahydrofolate => 5-Methyltetrahydrofolate + FAD  (cytosol)
2. Phosphopantothenate-cysteine ligase (PPNCL), EC 6.3.2.5
   D-4'-Phosphopantothenate + CTP + L-Cysteine => N-((R)-4-Phosphopantothenoyl)-L-cysteine + CDP + H+ + Phosphate  (cytosol)
   Genes: WP_014025287.1 or coaC [WP_014025288_1]

Nicotinate and nicotinamide metabolism
1. NAPRTase (NAPRT), EC 2.4.2.11
   H+ + Nicotinate + 5-Phospho-alpha-D-ribose 1-diphosphate => Nicotinate D-ribonucleotide + Diphosphate  (cytosol)
   Genes: WP_004257855.1

NAD Metabolism
1. Nicotinamide ribonucleotide phosphohydrolase (NMNHYD), EC 3.1.3.5
   H2O + NMN => Phosphate + N Ribosylnicotinamide C11H15N2O5  (cytosol)
   Genes: WP_014024131.1
2. Purine nucleoside phosphorylase (PNP), EC 2.4.2.1
   Phosphate + N Ribosylnicotinamide C11H15N2O5 <=> H+ + Nicotinamide + Alpha-D-Ribose 1-phosphate  (cytosol)
   Genes: WP_014024580.1 or deoD [WP_014024581_1]

Biomass and maintenance functions
1. Nucleoside-triphosphatase (ATP) (NTP1), EC 3.6.4.9
   ATP + H2O => ADP + H+ + Phosphate  (cytosol)
   Genes: WP_003133580.1 or WP_004259123.1 or WP_014024759.1 or WP_014025360.1
2. ATP maintenance requirement (ATPM), EC 3.6.1.15, 3.6.1.3, 3.6.1.5
   ATP + H2O => ADP + H+ + Phosphate  (cytosol)
   Genes: none (spontaneous)

TCA cycle
1. Pyruvate carboxylase (PC), EC 6.4.1.1
   ATP + Bicarbonate + Pyruvate => ADP + H+ + Oxaloacetate + Phosphate  (cytosol)
   Genes: WP_014024308.1
2. Pyruvate dehydrogenase (dihydrolipoamide dehydrogenase) reversible (PDHcr), EC 1.8.1.4
   NAD+ + Dihydrolipoamide => H+ + NADH + Lipoamide  (cytosol)
   Genes: lpdA [WP_003133585_1] or WP_014024789.1

Gluconeogenesis
1. Pyruvate dehydrogenase (lipoamide) (PDHa), EC 1.2.4.1
   H+ + Pyruvate + Lipoamide => CO2 + S-Acetyldihydrolipoamide  (cytosol)
   Genes: WP_014024789.1
2. Pyruvate dehydrogenase (dihydrolipoamide) reversible (PDHbr), EC 2.3.1.12
   CoA + S-Acetyldihydrolipoamide <=> Acetyl-CoA + Dihydrolipoamide  (cytosol)

Phenylalanine metabolism
1. Phenylacetyl-CoA oxygenase/reductase (PHACOAOR)
   H2 + O2 + Phenylacetyl-CoA => 1,2-Dihydroxy-1,2-dihydrophenylacetyl-CoA  (cytosol)

Homogentisate Pathway
1. L-Phenylalanine,tetrahydrobiopterin:oxygen oxidoreductase (4-hydroxylating) Phenylalanine, tyrosine and tryptophan biosynthesis EC:1.14.16.1 (PHETHPTOX)
   O2 + L-Phenylalanine + Tetrahydrobiopterin => H2O + L-Tyrosine + 6,7-Dihydrobiopterin  (cytosol)

Propanoate metabolism
1. Propionyl-CoA carboxylase (PPCOAC), EC 6.4.1.3
   ATP + Bicarbonate + Propanoyl-CoA => ADP + H+ + (S)-Methylmalonyl-CoA + Phosphate  (cytosol)

Central Metabolism
1. Pyruvate,phosphate dikinase. (PPDK), EC 2.7.9.1
   ATP + Phosphate + Pyruvate => AMP + H+ + Phosphoenolpyruvate + Diphosphate  (cytosol)
   Genes: WP_014024850.1

CoA Biosynthesis
1. 4'-Phosphopantothenate:L-cysteine ligase (PPNCL3), EC 6.3.2.5
   D-4'-Phosphopantothenate + ATP + L-Cysteine => N-((R)-4-Phosphopantothenoyl)-L-cysteine + AMP + H+ + Diphosphate  (cytosol)
   Genes: WP_014025287.1

Histidine metabolism
1. Phosphoribosylpyrophosphate synthetase (PRPPS), EC 2.7.6.1
   ATP + Alpha-D-Ribose 5-phosphate <=> AMP + H+ + 5-Phospho-alpha-D-ribose 1-diphosphate  (cytosol)
   Genes: I6G86_RS05770 [WP_004256224_1]

Glycogen and sucrose metabolism
1. Sucrose-phosphate phosphatase (SPP), EC 3.1.3.24
   H2O + Sucrose 6-phosphate => Phosphate + Sucrose  (cytosol)

Oxidoreduction of electron transfer metabolites
1. Succinyl-coA reductase (NADPH) (SSCOARy), EC 1.2.1.76
   H+ + NADPH + Succinyl-CoA <=> CoA + NADP+ + Succinic semialdehyde  (cytosol)

Lipopolysaccharide biosynthesis
1. DTDP-4-dehydrorhamnose reductase (TDPDRRr), EC 1.1.1.133
   DTDP-L-rhamnose + NADP+ <=> DTDP-4-dehydro-6-deoxy-L-mannose + H+ + NADPH  (cytosol)
   Genes: WP_014024190.1

Aminosugar metabolism
1. UDP-N-acetyl-D-glucosamine 2-epimerase (Hydrolysis) (UAG2EMA), EC 5.1.3.7
   H2O + UDP-N-acetyl-D-glucosamine => N-Acetyl-D-mannosamine + H+ + UDP  (cytosol)
   Genes: WP_016170863.1